Model Exported from COBRA Toolbox (emilpaulitz/PCM): Lysine biosynthesis
Organism: an organism or community that the file does not name
8 reactions and 8 genes.

1. ATP:L-aspartate 4-phosphotransferase (R00480), EC 2.7.2.4
   Adenosine 5-triphosphate + Aspartate -> Adenosine 5-diphosphate + Aspartyl-4-phosphate  (chloroplast)
   Genes: ATAre_2_1G37740 or ATAre_2_3G11100 or ATAre_2_4G27040 or ATAre_2_5G21070

2. L-Aspartate-4-semialdehyde:NADP+ oxidoreductase (phosphorylating) (R02291), EC 1.2.1.11
   Nicotinamide adenine dinucleotide phosphate + Orthophosphate + Aspartate 4-semialdehyde <-> Nicotinamide adenine dinucleotide phosphate - reduced + H+, proton + Aspartyl-4-phosphate  (chloroplast)

3. L-Homoserine:NAD+ oxidoreductase (R01773), EC 1.1.1.3
   Nicotinamide adenine dinucleotide + Homoserine <-> Nicotinamide adenine dinucleotide - reduced + H+, proton + Aspartate 4-semialdehyde  (chloroplast)
   Genes: ATAre_2_1G37740 or ATAre_2_4G27040

4. L-homoserine:NADP+ oxidoreductase (R01775), EC 1.1.1.3
   Nicotinamide adenine dinucleotide phosphate + Homoserine <-> Nicotinamide adenine dinucleotide phosphate - reduced + H+, proton + Aspartate 4-semialdehyde  (chloroplast)
   Genes: ATAre_2_1G37740 or ATAre_2_4G27040

5. 2,3,4,5-tetrahydrodipicolinate:NAD+ 4-oxidoreductase (R04198), EC 1.17.1.8
   H2O, water + Nicotinamide adenine dinucleotide + 2,3,4,5-Tetrahydrodipicolinate <-> Nicotinamide adenine dinucleotide - reduced + H+, proton + (2S,4S)-4-Hydroxy-2,3,4,5-tetrahydrodipicolinate  (chloroplast)
   Genes: ATAre_2_2G42860 or ATAre_2_3G54760

6. 2,3,4,5-tetrahydrodipicolinate:NADP+ 4-oxidoreductase (R04199), EC 1.17.1.8
   H2O, water + Nicotinamide adenine dinucleotide phosphate + 2,3,4,5-Tetrahydrodipicolinate <-> Nicotinamide adenine dinucleotide phosphate - reduced + H+, proton + (2S,4S)-4-Hydroxy-2,3,4,5-tetrahydrodipicolinate  (chloroplast)
   Genes: ATAre_2_2G42860 or ATAre_2_3G54760

7. LL-2,6-diaminoheptanedioate:2-oxoglutarate aminotransferase (R07613), EC 2.6.1.83
   alpha-Ketoglutarate, 2-Oxoglutarate + Diaminopimelate <-> H2O, water + Glutamate + H+, proton + 2,3,4,5-Tetrahydrodipicolinate  (chloroplast)
   Genes: ATAre_2_4G40540

8. LL-2,6-Diaminoheptanedioate 2-epimerase (R02735), EC 5.1.1.7
   Diaminopimelate <-> meso-Diaminopimelate  (chloroplast)
   Genes: ATAre_2_3G48800